One subsystem of EMBL GEMs Clostridioides difficile 630, a genome-scale metabolic model of Clostridioides difficile 630: 90 reactions and 28 genes.
The model file names no subsystems; reactions are grouped by the subsystem or pathway that their identifiers have in BiGG, VMH, KEGG or MetaCyc, so a group may be only a fragment of its pathway.

reaction | equation | compartment | EC | gene rule | PMID
1,2 diacylglycerol transport via flipping (periplasm to cytoplasm, n-C12:0) | 1,2-Diacyl-sn-glycerol (didodecanoyl, n-C12:0) [periplasm] => 1,2-Diacyl-sn-glycerol (didodecanoyl, n-C12:0) [cytosol] | several | - | - | -
1,2 diacylglycerol transport via flipping (periplasm to cytoplasm, n-C14:0) | 1,2-Diacyl-sn-glycerol (ditetradecanoyl, n-C14:0) [periplasm] => 1,2-Diacyl-sn-glycerol (ditetradecanoyl, n-C14:0) [cytosol] | several | - | - | -
1,2 diacylglycerol transport via flipping (periplasm to cytoplasm, n-C16:0) | 1,2-Diacyl-sn-glycerol (dihexadecanoyl, n-C16:0) [periplasm] => 1,2-Diacyl-sn-glycerol (dihexadecanoyl, n-C16:0) [cytosol] | several | - | - | -
1,2 diacylglycerol transport via flipping (periplasm to cytoplasm, n-C16:1) | 1,2-Diacyl-sn-glycerol (dihexadec-9-enoyl, n-C16:1) [periplasm] => 1,2-Diacyl-sn-glycerol (dihexadec-9-enoyl, n-C16:1) [cytosol] | several | - | - | -
1,2 diacylglycerol transport via flipping (periplasm to cytoplasm, n-C18:0) | 1,2-Diacyl-sn-glycerol (dioctadecanoyl, n-C18:0) [periplasm] => 1,2-Diacyl-sn-glycerol (dioctadecanoyl, n-C18:0) [cytosol] | several | - | - | -
1,2 diacylglycerol transport via flipping (periplasm to cytoplasm, n-C18:1) | 1,2-Diacyl-sn-glycerol (dioctadec-11-enoyl, n-C18:1) [periplasm] => 1,2-Diacyl-sn-glycerol (dioctadec-11-enoyl, n-C18:1) [cytosol] | several | - | - | -
2-Acyl-sn-glycero-3-phosphoethanolamine (n-C12:0) transporter via facilitated diffusion (periplasm) | 2-Acyl-sn-glycero-3-phosphoethanolamine (n-C12:0) [periplasm] => 2-Acyl-sn-glycero-3-phosphoethanolamine (n-C12:0) [cytosol] | several | - | - | -
2-Acyl-sn-glycero-3-phosphoethanolamine (n-C14:0) transporter via facilitated diffusion (periplasm) | 2-Acyl-sn-glycero-3-phosphoethanolamine (n-C14:0) [periplasm] => 2-Acyl-sn-glycero-3-phosphoethanolamine (n-C14:0) [cytosol] | several | - | - | -
2-Acyl-sn-glycero-3-phosphoethanolamine (n-C14:1) transporter via facilitated diffusion (periplasm) | 2-Acyl-sn-glycero-3-phosphoethanolamine (n-C14:1) [periplasm] => 2-Acyl-sn-glycero-3-phosphoethanolamine (n-C14:1) [cytosol] | several | - | - | -
2-Acyl-sn-glycero-3-phosphoethanolamine (n-C16:0) transporter via facilitated diffusion (periplasm) | 2-Acyl-sn-glycero-3-phosphoethanolamine (n-C16:0) [periplasm] => 2-Acyl-sn-glycero-3-phosphoethanolamine (n-C16:0) [cytosol] | several | - | - | -
2-Acyl-sn-glycero-3-phosphoethanolamine (n-C16:1) transporter via facilitated diffusion (periplasm) | 2-Acyl-sn-glycero-3-phosphoethanolamine (n-C16:1) [periplasm] => 2-Acyl-sn-glycero-3-phosphoethanolamine (n-C16:1) [cytosol] | several | - | - | -
2-Acyl-sn-glycero-3-phosphoethanolamine (n-C18:0) transporter via facilitated diffusion (periplasm) | 2-Acyl-sn-glycero-3-phosphoethanolamine (n-C18:0) [periplasm] => 2-Acyl-sn-glycero-3-phosphoethanolamine (n-C18:0) [cytosol] | several | - | - | -
2-Acyl-sn-glycero-3-phosphoethanolamine (n-C18:1) transporter via facilitated diffusion (periplasm) | 2-Acyl-sn-glycero-3-phosphoethanolamine (n-C18:1) [periplasm] => 2-Acyl-sn-glycero-3-phosphoethanolamine (n-C18:1) [cytosol] | several | - | - | -
2-Acyl-sn-glycero-3-phosphoglycerol (n-C12:0) transporter via facilitated diffusion (periplasm) | 2-Acyl-sn-glycero-3-phosphoglycerol (n-C12:0) [periplasm] => 2-Acyl-sn-glycero-3-phosphoglycerol (n-C12:0) [cytosol] | several | - | - | -
2-Acyl-sn-glycero-3-phosphoglycerol (n-C14:0) transporter via facilitated diffusion (periplasm) | 2-Acyl-sn-glycero-3-phosphoglycerol (n-C14:0) [periplasm] => 2-Acyl-sn-glycero-3-phosphoglycerol (n-C14:0) [cytosol] | several | - | - | -
2-Acyl-sn-glycero-3-phosphoglycerol (n-C16:0) transporter via facilitated diffusion (periplasm) | 2-Acyl-sn-glycero-3-phosphoglycerol (n-C16:0) [periplasm] => 2-Acyl-sn-glycero-3-phosphoglycerol (n-C16:0) [cytosol] | several | - | - | -
2-Acyl-sn-glycero-3-phosphoglycerol (n-C18:0) transporter via facilitated diffusion (periplasm) | 2-Acyl-sn-glycero-3-phosphoglycerol (n-C18:0) [periplasm] => 2-Acyl-sn-glycero-3-phosphoglycerol (n-C18:0) [cytosol] | several | - | - | -
2-Acyl-sn-glycero-3-phosphoglycerol (n-C18:1) transporter via facilitated diffusion (periplasm) | 2-Acyl-sn-glycero-3-phosphoglycerol (n-C18:1) [periplasm] => 2-Acyl-sn-glycero-3-phosphoglycerol (n-C18:1) [cytosol] | several | - | - | -
2-oxobutanoate transport out via proton symport (periplasm) | 2-Oxobutanoate [cytosol] + H+ [cytosol] => H+ [periplasm] + 2-Oxobutanoate [periplasm] | several | - | - | -
Na+/Isovalerate symport (periplasm) | Sodium [periplasm] + 3-Methylbutanoic acid [periplasm] => Sodium [cytosol] + 3-Methylbutanoic acid [cytosol] | several | - | - | -
3OXOADPt LPAREN pp RPAREN | H+ [periplasm] + 3-Oxoadipate [periplasm] <=> H+ [cytosol] + 3-Oxoadipate [cytosol] | several | - | - | -
4-hydroxybenzoaldehyde transport in via proton symport  (periplasm) | H+ [periplasm] + 4-Hydroxybenzaldehyde [periplasm] => H+ [cytosol] + 4-Hydroxybenzaldehyde [cytosol] | several | - | - | -
4 hydroxyphenylacetate transport in via proton symport periplasm | H+ [periplasm] + 4-Hydroxyphenylacetate [periplasm] => H+ [cytosol] + 4-Hydroxyphenylacetate [cytosol] | several | - | YP_001089398.1 | -
Adenine transport via proton symport (reversible) (periplasm) | Adenine [periplasm] + H+ [periplasm] <=> Adenine [cytosol] + H+ [cytosol] | several | - | YP_001089215.1 | -
D-alanyl-D-alanine (DalaDala) transport via ABC system (periplasm) | ATP [cytosol] + H2O [cytosol] + D-Alanyl-D-alanine [periplasm] => ADP [cytosol] + D-Alanyl-D-alanine [cytosol] + H+ [cytosol] + Phosphate [cytosol] | several | - | - | -
Arginine/agmatine antiport (periplasm) | Agmatine [cytosol] + L-Arginine [periplasm] <=> L-Arginine [cytosol] + Agmatine [periplasm] | several | - | YP_001087682.1 or YP_001089606.2 | -
Butyrate transport via proton symport, reversible (periplasm) | Butyrate (n-C4:0) [periplasm] + H+ [periplasm] <=> Butyrate (n-C4:0) [cytosol] + H+ [cytosol] | several | - | - | -
Benzaldehyde transport in via proton symport (periplasm) | H+ [periplasm] + Benzaldehyde [periplasm] => H+ [cytosol] + Benzaldehyde [cytosol] | several | - | - | -
Calcium transport via ABC system (periplasm) | ATP [cytosol] + H2O [cytosol] + Calcium [periplasm] => ADP [cytosol] + Calcium [cytosol] + H+ [cytosol] + Phosphate [cytosol] | several | 3.6.3.8 | YP_001088160.1 | -
Cellobiose transport via PEPPyr PTS | Phosphoenolpyruvate [cytosol] + Cellobiose [extracellular space] => Pyruvate [cytosol] + 6pgg c [cytosol] | several | - | (YP_001086606.1 and YP_001089268.1 and YP_001089269.1) or (YP_001086606.1 and YP_001089268.1 and YP_001089269.1 and YP_001090171.1 and YP_001090172.1) | -
CO2 transporter via diffusion (periplasm) | CO2 [periplasm] <=> CO2 [cytosol] | several | - | none (spontaneous) | -
2-dehydro-3-deoxy-D-gluconate transport via proton symport, reversible (periplasm) | 2-Dehydro-3-deoxy-D-gluconate [periplasm] + H+ [periplasm] <=> 2-Dehydro-3-deoxy-D-gluconate [cytosol] + H+ [cytosol] | several | - | YP_001089383.1 or YP_001089522.1 | -
Ethanol reversible transport via diffusion (periplasm) | Ethanol [periplasm] <=> Ethanol [cytosol] | several | - | none (spontaneous) | -
Sn-glycerol-3-phosphoglycerol transport via ABC system (periplasm) | ATP [cytosol] + H2O [cytosol] + Glycerophosphoglycerol [periplasm] => ADP [cytosol] + Glycerophosphoglycerol [cytosol] + H+ [cytosol] + Phosphate [cytosol] | several | - | - | -
D-galacturonate transport via proton symport, reversible (periplasm) | D-Galacturonate [periplasm] + H+ [periplasm] <=> D-Galacturonate [cytosol] + H+ [cytosol] | several | - | - | -
D-gluconate transport via proton symport, reversible (periplasm) | D-Gluconate [periplasm] + H+ [periplasm] <=> D-Gluconate [cytosol] + H+ [cytosol] | several | - | YP_001088241.1 or YP_001089325.1 | -
D-glucuronate transport via proton symport, reversible (periplasm) | D-Glucuronate [periplasm] + H+ [periplasm] <=> D-Glucuronate [cytosol] + H+ [cytosol] | several | - | YP_001089522.1 | -
4-aminobutyrate/glutamate antiport (periplasm) | 4-Aminobutanoate [cytosol] + L-Glutamate [periplasm] <=> L-Glutamate [cytosol] + 4-Aminobutanoate [periplasm] | several | - | YP_001089123.1 | -
Glycerol transport via channel (periplasm) | Glycerol [cytosol] <=> Glycerol [periplasm] | several | - | none (spontaneous) | -
Guanine transport in via proton symport (periplasm) | Guanine [periplasm] + H+ [periplasm] => Guanine [cytosol] + H+ [cytosol] | several | - | YP_001088621.1 | -
H2O transport via diffusion (periplasm) | H2O [periplasm] <=> H2O [cytosol] | several | - | none (spontaneous) | -
Hydrogen transport diffusion (periplasm) | H2 [periplasm] <=> H2 [cytosol] | several | - | none (spontaneous) | -
Hypoxanthine transport in via proton symport (periplasm) | H+ [periplasm] + Hypoxanthine [periplasm] => H+ [cytosol] + Hypoxanthine [cytosol] | several | - | YP_001088621.1 | -
L-isoleucine reversible transport via proton symport (periplasm) | H+ [periplasm] + L-Isoleucine [periplasm] <=> H+ [cytosol] + L-Isoleucine [cytosol] | several | - | YP_001087754.1 | -
Na+/myo-inositol symporter (periplasm) | Myo-Inositol [periplasm] + Sodium [periplasm] => Myo-Inositol [cytosol] + Sodium [cytosol] | several | - | YP_001087158.1 | -
KDO(2)-lipid IV A transport via ABC system (periplasm) | ATP [cytosol] + H2O [cytosol] + KDO(2)-lipid IV(A) [cytosol] => ADP [cytosol] + H+ [cytosol] + Phosphate [cytosol] + KDO(2)-lipid IV(A) [periplasm] | several | - | YP_001087568.1 | -
L-alanyl-L-glutamate transport in via proton symport (periplasm) | L-alanine-L-glutamate [periplasm] + H+ [periplasm] => L-alanine-L-glutamate [cytosol] + H+ [cytosol] | several | - | YP_001088776.1 or YP_001089551.1 | -
L-leucine reversible transport via proton symport (periplasm) | H+ [periplasm] + L-Leucine [periplasm] <=> H+ [cytosol] + L-Leucine [cytosol] | several | - | YP_001087754.1 | -
2-O-alpha-mannosyl-D-glycerate transport via PEP:Pyr PTS (periplasm) | Phosphoenolpyruvate [cytosol] + 2(alpha-D-Mannosyl)-D-glycerate [periplasm] => 2(alpha-D-Mannosyl-6-phosphate)-D-glycerate [cytosol] + Pyruvate [cytosol] | several | - | - | -
Methanol reversible transport via diffusion (periplasm) | Methanol [periplasm] <=> Methanol [cytosol] | several | - | none (spontaneous) | -
Oxalate:Formate antiporter (periplasm) | Formate [cytosol] + Oxalate [periplasm] <=> Oxalate [cytosol] + Formate [periplasm] | several | - | - | -
Phosphatidate transport via ABC system (n-C12:0, periplasm) | ATP [cytosol] + H2O [cytosol] + 1,2-didodecanoyl-sn-glycerol 3-phosphate [cytosol] => ADP [cytosol] + H+ [cytosol] + Phosphate [cytosol] + 1,2-didodecanoyl-sn-glycerol 3-phosphate [periplasm] | several | - | YP_001087568.1 | -
Phosphatidate transport via ABC system (n-C14:0, periplasm) | ATP [cytosol] + H2O [cytosol] + 1,2-ditetradecanoyl-sn-glycerol 3-phosphate [cytosol] => ADP [cytosol] + H+ [cytosol] + Phosphate [cytosol] + 1,2-ditetradecanoyl-sn-glycerol 3-phosphate [periplasm] | several | - | YP_001087568.1 | -
Phosphatidate transport via ABC system (n-C16:0, periplasm) | ATP [cytosol] + H2O [cytosol] + 1,2-dihexadecanoyl-sn-glycerol 3-phosphate [cytosol] => ADP [cytosol] + H+ [cytosol] + Phosphate [cytosol] + 1,2-dihexadecanoyl-sn-glycerol 3-phosphate [periplasm] | several | - | YP_001087568.1 | -
Phosphatidate transport via ABC system (n-C16:1, periplasm) | ATP [cytosol] + H2O [cytosol] + 1,2-dihexadec-9-enoyl-sn-glycerol 3-phosphate [cytosol] => ADP [cytosol] + H+ [cytosol] + Phosphate [cytosol] + 1,2-dihexadec-9-enoyl-sn-glycerol 3-phosphate [periplasm] | several | - | YP_001087568.1 | -
Phosphatidate transport via ABC system (n-C18:0, periplasm) | ATP [cytosol] + H2O [cytosol] + 1,2-dioctadecanoyl-sn-glycerol 3-phosphate [cytosol] => ADP [cytosol] + H+ [cytosol] + Phosphate [cytosol] + 1,2-dioctadecanoyl-sn-glycerol 3-phosphate [periplasm] | several | - | YP_001087568.1 | -
Phosphatidate transport via ABC system (n-C18:1, periplasm) | ATP [cytosol] + H2O [cytosol] + 1,2-dioctadec-11-enoyl-sn-glycerol 3-phosphate [cytosol] => ADP [cytosol] + H+ [cytosol] + Phosphate [cytosol] + 1,2-dioctadec-11-enoyl-sn-glycerol 3-phosphate [periplasm] | several | - | YP_001087568.1 | -
Phosphatidylethanolamine transport via ABC system (n-C12:0, periplasm) | ATP [cytosol] + H2O [cytosol] + Phosphatidylethanolamine (didodecanoyl, n-C12:0) [cytosol] => ADP [cytosol] + H+ [cytosol] + Phosphate [cytosol] + Phosphatidylethanolamine (didodecanoyl, n-C12:0) [periplasm] | several | - | YP_001087568.1 | -
Phosphatidylethanolamine transport via ABC system (n-C14:0, periplasm) | ATP [cytosol] + H2O [cytosol] + Phosphatidylethanolamine (ditetradecanoyl, n-C14:0) [cytosol] => ADP [cytosol] + H+ [cytosol] + Phosphate [cytosol] + Phosphatidylethanolamine (ditetradecanoyl, n-C14:0) [periplasm] | several | - | YP_001087568.1 | -
Phosphatidylethanolamine transport via ABC system (n-C14:1, periplasm) | ATP [cytosol] + H2O [cytosol] + Phosphatidylethanolamine (ditetradec-7-enoyl, n-C14:1) [cytosol] => ADP [cytosol] + H+ [cytosol] + Phosphate [cytosol] + Phosphatidylethanolamine (ditetradec-7-enoyl, n-C14:1) [periplasm] | several | - | YP_001087568.1 | -
Phosphatidylethanolamine transport via ABC system (n-C16:0, periplasm) | ATP [cytosol] + H2O [cytosol] + Phosphatidylethanolamine (dihexadecanoyl, n-C16:0) [cytosol] => ADP [cytosol] + H+ [cytosol] + Phosphate [cytosol] + Phosphatidylethanolamine (dihexadecanoyl, n-C16:0) [periplasm] | several | - | YP_001087568.1 | -
Phosphatidylethanolamine transport via ABC system (n-C16:1, periplasm) | ATP [cytosol] + H2O [cytosol] + Phosphatidylethanolamine (dihexadec-9enoyl, n-C16:1) [cytosol] => ADP [cytosol] + H+ [cytosol] + Phosphate [cytosol] + Phosphatidylethanolamine (dihexadec-9enoyl, n-C16:1) [periplasm] | several | - | YP_001087568.1 | -
Phosphatidylethanolamine transport via ABC system (n-C18:0, periplasm) | ATP [cytosol] + H2O [cytosol] + Phosphatidylethanolamine (dioctadecanoyl, n-C18:0) [cytosol] => ADP [cytosol] + H+ [cytosol] + Phosphate [cytosol] + Phosphatidylethanolamine (dioctadecanoyl, n-C18:0) [periplasm] | several | - | YP_001087568.1 | -
Phosphatidylethanolamine transport via ABC system (n-C18:1, periplasm) | ATP [cytosol] + H2O [cytosol] + Phosphatidylethanolamine (dioctadec-11-enoyl, n-C18:1) [cytosol] => ADP [cytosol] + H+ [cytosol] + Phosphate [cytosol] + Phosphatidylethanolamine (dioctadec-11-enoyl, n-C18:1) [periplasm] | several | - | YP_001087568.1 | -
Phosphatidylglycerol transport via ABC system (n-C12:0, periplasm) | ATP [cytosol] + H2O [cytosol] + Phosphatidylglycerol (didodecanoyl, n-C12:0) [cytosol] => ADP [cytosol] + H+ [cytosol] + Phosphate [cytosol] + Phosphatidylglycerol (didodecanoyl, n-C12:0) [periplasm] | several | - | YP_001087568.1 | -
Phosphatidylglycerol transport via ABC system (n-C14:0, periplasm) | ATP [cytosol] + H2O [cytosol] + Phosphatidylglycerol (ditetradecanoyl, n-C14:0) [cytosol] => ADP [cytosol] + H+ [cytosol] + Phosphate [cytosol] + Phosphatidylglycerol (ditetradecanoyl, n-C14:0) [periplasm] | several | - | YP_001087568.1 | -
Phosphatidylglycerol transport via ABC system (n-C14:1, periplasm) | ATP [cytosol] + H2O [cytosol] + Phosphatidylglycerol (ditetradec-7-enoyl, n-C14:1) [cytosol] => ADP [cytosol] + H+ [cytosol] + Phosphate [cytosol] + Phosphatidylglycerol (ditetradec-7-enoyl, n-C14:1) [periplasm] | several | - | YP_001087568.1 | -
Phosphatidylglycerol transport via ABC system (n-C16:0, periplasm) | ATP [cytosol] + H2O [cytosol] + Phosphatidylglycerol (dihexadecanoyl, n-C16:0) [cytosol] => ADP [cytosol] + H+ [cytosol] + Phosphate [cytosol] + Phosphatidylglycerol (dihexadecanoyl, n-C16:0) [periplasm] | several | - | YP_001087568.1 | -
Phosphatidylglycerol transport via ABC system (n-C16:1, periplasm) | ATP [cytosol] + H2O [cytosol] + Phosphatidylglycerol (dihexadec-9-enoyl, n-C16:1) [cytosol] => ADP [cytosol] + H+ [cytosol] + Phosphate [cytosol] + Phosphatidylglycerol (dihexadec-9-enoyl, n-C16:1) [periplasm] | several | - | YP_001087568.1 | -
Phosphatidylglycerol transport via ABC system (n-C18:0, periplasm) | ATP [cytosol] + H2O [cytosol] + Phosphatidylglycerol (dioctadecanoyl, n-C18:0) [cytosol] => ADP [cytosol] + H+ [cytosol] + Phosphate [cytosol] + Phosphatidylglycerol (dioctadecanoyl, n-C18:0) [periplasm] | several | - | YP_001087568.1 | -
Phosphatidylglycerol transport via ABC system (n-C18:1, periplasm) | ATP [cytosol] + H2O [cytosol] + Phosphatidylglycerol (dioctadec-11-enoyl, n-C18:1) [cytosol] => ADP [cytosol] + H+ [cytosol] + Phosphate [cytosol] + Phosphatidylglycerol (dioctadec-11-enoyl, n-C18:1) [periplasm] | several | - | YP_001087568.1 | -
Phosphatidylglycerophosphate transport via ABC system (n-C12:0, periplasm) | ATP [cytosol] + H2O [cytosol] + Phosphatidylglycerophosphate (didodecanoyl, n-C12:0) [cytosol] => ADP [cytosol] + H+ [cytosol] + Phosphate [cytosol] + Phosphatidylglycerophosphate (didodecanoyl, n-C12:0) [periplasm] | several | - | YP_001087568.1 | -
Phosphatidylglycerophosphate transport via ABC system (n-C14:0, periplasm) | ATP [cytosol] + H2O [cytosol] + Phosphatidylglycerophosphate (ditetradecanoyl, n-C14:0) [cytosol] => ADP [cytosol] + H+ [cytosol] + Phosphate [cytosol] + Phosphatidylglycerophosphate (ditetradecanoyl, n-C14:0) [periplasm] | several | - | YP_001087568.1 | -
Phosphatidylglycerophosphate transport via ABC system (n-C16:0, periplasm) | ATP [cytosol] + H2O [cytosol] + Phosphatidylglycerophosphate (dihexadecanoyl, n-C16:0) [cytosol] => ADP [cytosol] + H+ [cytosol] + Phosphate [cytosol] + Phosphatidylglycerophosphate (dihexadecanoyl, n-C16:0) [periplasm] | several | - | YP_001087568.1 | -
Phosphatidylglycerophosphate transport via ABC system (n-C16:1, periplasm) | ATP [cytosol] + H2O [cytosol] + Phosphatidylglycerophosphate (dihexadec-9-enoyl, n-C16:1) [cytosol] => ADP [cytosol] + H+ [cytosol] + Phosphate [cytosol] + Phosphatidylglycerophosphate (dihexadec-9-enoyl, n-C16:1) [periplasm] | several | - | YP_001087568.1 | -
Phosphatidylglycerophosphate transport via ABC system (n-C18:0, periplasm) | ATP [cytosol] + H2O [cytosol] + Phosphatidylglycerophosphate (dioctadecanoyl, n-C18:0) [cytosol] => ADP [cytosol] + H+ [cytosol] + Phosphate [cytosol] + Phosphatidylglycerophosphate (dioctadecanoyl, n-C18:0) [periplasm] | several | - | YP_001087568.1 | -
Phosphatidylglycerophosphate transport via ABC system (n-C18:1, periplasm) | ATP [cytosol] + H2O [cytosol] + Phosphatidylglycerophosphate (dioctadec-11-enoyl, n-C18:1) [cytosol] => ADP [cytosol] + H+ [cytosol] + Phosphate [cytosol] + Phosphatidylglycerophosphate (dioctadec-11-enoyl, n-C18:1) [periplasm] | several | - | YP_001087568.1 | -
Na+/Propionate symporter (periplasm) | Sodium [periplasm] + Propionate (n-C3:0) [periplasm] => Sodium [cytosol] + Propionate (n-C3:0) [cytosol] | several | - | YP_001090099.1 | -
L-proline reversible transport via proton symport (periplasm) | H+ [periplasm] + L-Proline [periplasm] <=> H+ [cytosol] + L-Proline [cytosol] | several | - | - | -
Na+/Proline-L symporter (periplasm) | Sodium [periplasm] + L-Proline [periplasm] => Sodium [cytosol] + L-Proline [cytosol] | several | - | YP_001088753.1 or YP_001090099.1 | -
Putrescine transport via ABC system (periplasm) | ATP [cytosol] + H2O [cytosol] + Putrescine [periplasm] => ADP [cytosol] + H+ [cytosol] + Phosphate [cytosol] + Putrescine [cytosol] | several | 3.6.3.31 | YP_001089731.1 | -
D-ribose transport via ABC system (periplasm) | ATP [cytosol] + H2O [cytosol] + D-Ribose [periplasm] => ADP [cytosol] + H+ [cytosol] + Phosphate [cytosol] + D-Ribose [cytosol] | several | 3.6.3.17 | YP_001088088.1 | -
L-serine via sodium symport (periplasm) | Sodium [periplasm] + L-Serine [periplasm] => Sodium [cytosol] + L-Serine [cytosol] | several | - | YP_001089204.1 | -
Sucrose transport via PEP:Pyr  (periplasm) | Phosphoenolpyruvate [cytosol] + Sucrose [periplasm] => Pyruvate [cytosol] + Sucrose 6-phosphate [cytosol] | several | - | YP_001086942.1 | -
L-threonine  via sodium symport (periplasm) | Sodium [periplasm] + L-Threonine [periplasm] => Sodium [cytosol] + L-Threonine [cytosol] | several | - | YP_001089204.1 | -
UHBZ1t LPAREN pp RPAREN | H+ [periplasm] + 4-Hydroxybenzoate [periplasm] <=> 4-Hydroxybenzoate [cytosol] + H+ [cytosol] | several | - | - | -
L-valine reversible transport via proton symport (periplasm) | H+ [periplasm] + L-Valine [periplasm] <=> H+ [cytosol] + L-Valine [cytosol] | several | - | YP_001087754.1 | -
L-xylulose transport in via proton symport (periplasm) | H+ [periplasm] + L-Xylulose [periplasm] => H+ [cytosol] + L-Xylulose [cytosol] | several | - | - | -
D-arabinose transport via proton symport (periplasm) | H+ [periplasm] + D Arabinose [periplasm] => H+ [cytosol] + D Arabinose [cytosol] | several | - | - | -
D-arabinose transport via proton antiport (periplasm) | H+ [periplasm] + D Arabinose [cytosol] => H+ [cytosol] + D Arabinose [periplasm] | several | - | YP_001086767.2 | -

Genes: YP_001089398.1, YP_001089215.1, YP_001087682.1, YP_001089606.2, YP_001088160.1, YP_001086606.1, YP_001089268.1, YP_001089269.1, YP_001090171.1, YP_001090172.1, YP_001086767.2, YP_001089383.1, YP_001089522.1, YP_001088241.1, YP_001089325.1, YP_001089123.1, YP_001088621.1, YP_001087754.1, YP_001087158.1, YP_001087568.1, YP_001088776.1, YP_001089551.1, YP_001090099.1, YP_001088753.1, YP_001089731.1, YP_001088088.1, YP_001089204.1, YP_001086942.1

Subsystem: Transport, Inner Membrane